Cardiolipin Biosynthesis CL(22:6(4Z,7Z,10Z,13Z,16Z,19Z)/18:0/22:5(4Z,7Z,10Z,13Z,16Z)/20:5(5Z,8Z,11Z,14Z,17Z)) (SMP0239395)

Organism: Homo sapiens
Category: Metabolite Pathway / Metabolic

Description
Cardiolipin (CL) is an important component of the inner mitochondrial membrane where it constitutes about 20% of the total lipid composition. It is essential for the optimal function of numerous enzymes that are involved in mitochondrial energy metabolism (Wikipedia). Cardiolipin biosynthesis occurs mainly in the mitochondria, but there also exists an alternative synthesis route for CDP-diacylglycerol that takes place in the endoplasmic reticulum. This second route may supplement this pathway. All membrane-localized enzymes are coloured dark green in the image. First, dihydroxyacetone phosphate (or glycerone phosphate) from glycolysis is used by the cytosolic enzyme glycerol-3-phosphate dehydrogenase [NAD(+)] to synthesize sn-glycerol 3-phosphate. Second, the mitochondrial outer membrane enzyme glycerol-3-phosphate acyltransferase esterifies an acyl-group to the sn-1 position of sn-glycerol 3-phosphate to form 1-acyl-sn-glycerol 3-phosphate (lysophosphatidic acid or LPA). Third, the enzyme 1-acyl-sn-glycerol-3-phosphate acyltransferase converts LPA into phosphatidic acid (PA or 1,2-diacyl-sn-glycerol 3-phosphate) by esterifying an acyl-group to the sn-2 position of the glycerol backbone. PA is then transferred to the inner mitochondrial membrane to continue cardiolipin synthesis. Fourth, magnesium-dependent phosphatidate cytidylyltransferase catalyzes the conversion of PA into CDP-diacylglycerol. Fifth, CDP-diacylglycerol--glycerol-3-phosphate 3-phosphatidyltransferase synthesizes phosphatidylglycerophosphate (PGP). Sixth, phosphatidylglycerophosphatase and protein-tyrosine phosphatase dephosphorylates PGP to form phosphatidylglycerol (PG). Last, cardiolipin synthase catalyzes the synthesis of cardiolipin by transferring a phosphatidyl group from a second CDP-diacylglycerol to PG. It requires a divalent metal cation cofactor.

Reactions among these elements
1. Dihydroxyacetone phosphate + NADH => Glycerol 3-phosphate + NAD; catalyst: Glycerol-3-phosphate dehydrogenase [NAD(+)], cytoplasmic (GPD1)
2. Docosahexaenoyl-CoA + Glycerol 3-phosphate => Coenzyme A + LysoPA(22:6(4Z,7Z,10Z,13Z,16Z,19Z)/0:0); catalyst: Glycerol-3-phosphate acyltransferase (GPAM)
3. LysoPA(22:6(4Z,7Z,10Z,13Z,16Z,19Z)/0:0) + Stearoyl-CoA => PA(22:6(4Z,7Z,10Z,13Z,16Z,19Z)/18:0) + Coenzyme A; catalyst: 1-Acyl-sn-glycerol-3-phosphate acyltransferase epsilon (AGPAT5)
4. Cytidine triphosphate + PA(22:6(4Z,7Z,10Z,13Z,16Z,19Z)/18:0) => Pyrophosphate + CDP-DG(22:6(4Z,7Z,10Z,13Z,16Z,19Z)/18:0); catalyst: Phosphatidate cytidylyltransferase 2 (CDS2)
5. CDP-DG(22:6(4Z,7Z,10Z,13Z,16Z,19Z)/18:0) + Glycerol 3-phosphate => PGP(22:6(4Z,7Z,10Z,13Z,16Z,19Z)/18:0) + Cytidine monophosphate; catalyst: CDP-diacylglycerol--glycerol-3-phosphate 3-phosphatidyltransferase, mitochondrial (PGS1)

Proteins
Glycerol-3-phosphate dehydrogenase [NAD(+)], cytoplasmic (GPD1, P21695); 1-Acyl-sn-glycerol-3-phosphate acyltransferase epsilon (AGPAT5, Q9NUQ2); Phosphatidate cytidylyltransferase 2 (CDS2, O95674); CDP-diacylglycerol--glycerol-3-phosphate 3-phosphatidyltransferase, mitochondrial (PGS1, Q32NB8); Phosphatidylglycerophosphatase and protein-tyrosine phosphatase 1 (PTPMT1, Q8WUK0); Cardiolipin synthase (CRLS1, Q9UJA2); Glycerol-3-phosphate acyltransferase

Genes in the diagram
GPAM

Metabolites
CDP-DG(22:6(4Z,7Z,10Z,13Z,16Z,19Z)/18:0); Coenzyme A; Cytidine monophosphate; Cytidine triphosphate; Dihydroxyacetone phosphate; Docosahexaenoyl-CoA; Glycerol 3-phosphate; Hydrogen Ion; LysoPA(22:6(4Z,7Z,10Z,13Z,16Z,19Z)/0:0); NAD; NADH; PA(22:6(4Z,7Z,10Z,13Z,16Z,19Z)/18:0); PG(16:0/16:0); PGP(22:6(4Z,7Z,10Z,13Z,16Z,19Z)/18:0); Phosphate; Pyrophosphate; Stearoyl-CoA; Water

References
PMID 16678169, PMID 21173190, PMID 22409430, PMID 18238778, PMID 16460752, PMID 24549054, PMID 7772607, PMID 14702039, PMID 17974005